# Adenosylcobalamin Salvage from Cobinamide (SMP0464756)

Organism: Escherichia coli str. K-12 substr. DH10B
Category: Metabolite Pathway / Metabolic
Propagated by homology from SMP0001898

## Description
Cobinamide is incorporated from the extracellular space through a transport system into the cytosol. Once inside the cytosol, cobinamide interacts with ATP through a cobinamide adenosyl transferase resulting in the release of a triphosphate and an adenosylcobinamide. The latter compound is then phosphorylated through an ATP-dependent cobinamide kinase resulting in the release of ADP, a hydrogen ion and adenosyl-cobinamide phosphate. This last compound then interacts with GTP and a hydrogen ion through a cobinamide-P guanylyltransferase resulting in the release of a pyrophosphate and an adenosylcobinamide-GDP. A dimethylbenzimidazole interacts with a nicotinate D-ribonucleotide through a nicotinate-nucleotide dimethylbenzumidazole phosphoribosyltransferase resulting in the release of a nicotinate, a hydrogen ion and an alpha-ribazole 5' phosphate. The adenosylcobinamide-GDP and the alpha-ribazole 5' phosphate interact together through a cobalamin 5' phosphate synthase resulting in the release of a hydrogen ion, a GMP and Adenosylcobalamin 5'-phosphate. The latter compound then interacts with a water molecule through an adenosylcbalamin 5' phosphate phosphatase resulting in the release of a phosphate and a coenzyme B12. Likewise a cobalamin molecule can interact with ATP through a cobalamin adenosyltransferase resulting in the release of a triphosphate and a coenzyme B12

## References
PMID 7592411, PMID 9097040, PMID 9278503, PMID 8905232, PMID 16738553, PMID 2644187, PMID 9097039, PMID 3528129, PMID 18245285